Coenzyme B12 biosynthesis in Geobacter sulfurreducens PCA
Subsystem of Geobacter_sulfurreducens_PCA_SEED_model (yw595/SEED), a genome-scale metabolic model of Geobacter sulfurreducens PCA. It holds 22 reactions and 12 genes.

- ATP + Cobinamide <=> Triphosphate + Adenosyl cobinamide in the cytosol. ATP:cobinamide Cobeta-adenosyltransferase (EC 2.5.1.17), encoded by peg.1566.
- ATP + Cbl <=> Calomide + Triphosphate in the cytosol. cob(I)alamin adenosyltransferase (EC 2.5.1.17), encoded by peg.1566.
- ATP + Adenosyl cobinamide <=> ADP + H+ + Adenosyl cobinamide phosphate in the cytosol. Adenosyl cobinamide kinase (EC 2.7.1.156), encoded by peg.2990.
- ATP + (R)-1-Aminopropan-2-yl phosphate + Adenosylcobyric acid <=> ADP + Phosphate + 2 H+ + Adenosyl cobinamide phosphate in the cytosol. adenosylcobyric acid:(R)-1-aminopropan-2-yl phosphate ligase (EC 6.3.1.10), encoded by peg.2970.
- GTP + Adenosyl cobinamide <=> GDP + H+ + Adenosyl cobinamide phosphate in the cytosol. rxn04413 (EC 2.7.1.156), encoded by peg.2990.
- ATP + 1-Aminopropan-2-ol + Adenosylcobyric acid <=> ADP + Phosphate + H+ + Adenosyl cobinamide in the cytosol. adenosylcobyric acid:(R)-1-aminopropan-2-ol ligase (ADP-forming) (EC 6.3.1.10), encoded by peg.2970.
- 2 S-Adenosyl-L-methionine + Precorrin 6B <=> CO2 + 2 S-Adenosyl-homocysteine + 2 H+ + Precorrin 8 in the cytosol. S-Adenosyl-L-methionine:1-precorrin-6Y C5,15-methyltransferase (EC 2.1.1.132), encoded by peg.2976.
- S-Adenosyl-L-methionine + Cobalt-precorrin 5B <=> S-Adenosyl-homocysteine + H+ + Cobalt-precorrin 6 in the cytosol. rxn07587 (EC 2.1.1.195), encoded by peg.2977.
- S-Adenosyl-L-methionine + Precorrin 4 <=> S-Adenosyl-homocysteine + H+ + Precorrin 5 in the cytosol. S-adenosyl-L-methionine:precorrin-4 C11 methyltransferase (EC 2.1.1.133), encoded by peg.2974.
- S-Adenosyl-L-methionine + Cobalt-precorrin 6B <=> S-Adenosyl-homocysteine + H+ + Cobalt-precorrin 7 in the cytosol. rxn07588 (EC 2.1.1.-, 2.1.1.132), encoded by peg.2976.
- S-Adenosyl-L-methionine + Cobalt-precorrin 4 <=> S-Adenosyl-homocysteine + Cobalt-precorrin 5 in the cytosol. cobalt-precorrin-4 methyltransferase (EC 2.1.1.133), encoded by peg.2974.
- S-Adenosyl-L-methionine + H+ + Precorrin 2 <=> S-Adenosyl-homocysteine + Precorrin 3A in the cytosol. S-Adenosyl-L-methionine:precorrin-4 C20-methyltransferase (EC 2.1.1.130), encoded by peg.2975.
- S-Adenosyl-L-methionine + Cobalt-precorrin 7 <=> CO2 + S-Adenosyl-homocysteine + Cobalt-precorrin 8 in the cytosol. rxn07589 (EC 2.1.1.196), encoded by peg.2976.
- S-Adenosyl-L-methionine + Cobalt-precorrin 3 <=> S-Adenosyl-homocysteine + H+ + Cobalt-precorrin 4 in the cytosol. precorrin-3B C17-methyltransferase (EC 2.1.1.131), encoded by peg.3447.
- S-Adenosyl-L-methionine + Cobalt-precorrin 2 <=> S-Adenosyl-homocysteine + H+ + Cobalt-precorrin 3 in the cytosol. S-adenosyl-L-methionine:cobalt-factor-II C20-methyltransferase (EC 2.1.1.151), encoded by peg.2975.
- S-Adenosyl-L-methionine + Precorrin 3B <=> S-Adenosyl-homocysteine + 2 H+ + Precorrin 4 in the cytosol. S-Adenosyl-L-methionine:precorrin-3B C17-methyltransferase (EC 2.1.1.131), encoded by peg.3447.
- Cobalt-precorrin 8 <=> Cobyrinate in the cytosol. precorrin-8X methylmutase (EC 5.4.1.2), encoded by peg.2979.
- 2 H2O + 2 ATP + 2 L-Glutamine + Cobyrinate <=> 2 ADP + 2 Phosphate + 2 L-Glutamate + 2 H+ + Cob(II)yrinate diamide in the cytosol. rxn06979 (EC 6.3.1.-), encoded by peg.2986.
- H2O + 2 ATP + 2 L-Glutamine + Hydrogenobyrinate <=> 2 ADP + PPi + 2 L-Glutamate + Hydrogenobyrinate diamide in the cytosol. Hydrogenobyrinate  <=> Hydrogenobyrinate a,c diamide, encoded by peg.2986.
- H2O + Cobalt-precorrin 5 <=> H+ + Acetaldehyde + Cobalt-precorrin 5B in the cytosol. rxn07586 (EC 3.7.1.12), encoded by peg.2973.
- H+ + Precorrin 8 <=> Hydrogenobyrinate in the cytosol. Precorrin 8X 11,12-methylmutase (EC 5.4.1.2), encoded by peg.2979.
- 2 H+ + Co2+ + Sirohydrochlorin <=> Cobalt-precorrin 2 in the cytosol. sirohydrochlorin cobalt-lyase (EC 4.99.1.3), encoded by peg.2980.

Genes: peg.1566, peg.2977, peg.2990, peg.2973, peg.2970, peg.2986, peg.2976, peg.2974, peg.2975, peg.3447, peg.2979, peg.2980